One subsystem of BO (cumbof/muODE), a genome-scale metabolic model of an organism or community that the file does not name: 6 reactions and 6 genes.

1. L-cystathionine cysteine-lyase (deaminating; 2-oxobutanoate-forming), EC 4.4.1.1, 4.4.1.28
   H2O + Cystathionine → NH3 + 2-Oxobutyrate + L-Cysteine  (cytosol)
   Genes: CP012938_1_1405 or CP012938_1_1546 or CP012938_1_1906 or CP012938_1_2089 or CP012938_1_2333 or CP012938_1_4319

2. L-Cysteine hydrogen-sulfide-lyase (deaminating; pyruvate-forming), EC 4.4.1.1, 4.4.1.28
   H2O + L-Cysteine → Pyruvate + H+ + NH3 + H2S  (cytosol)
   Genes: CP012938_1_1405 or CP012938_1_1546 or CP012938_1_1906 or CP012938_1_2089 or CP012938_1_2333 or CP012938_1_4319

3. L-Cystine L-Cysteine-lyase (deaminating), EC 4.4.1.1, 4.4.1.28
   H2O + L-Cystine ⇌ Pyruvate + NH3 + Thiocysteine  (cytosol)
   Genes: CP012938_1_1405 or CP012938_1_1546 or CP012938_1_1906 or CP012938_1_2089 or CP012938_1_2333 or CP012938_1_4319

4. Selenomethionine methanethiol-lyase (deaminating), EC 4.4.1.1, 4.4.1.28
   H2O + Selenomethionine ⇌ NH3 + 2-Oxobutyrate + Methaneselenol  (cytosol)
   Genes: CP012938_1_1405 or CP012938_1_1546 or CP012938_1_1906 or CP012938_1_2089 or CP012938_1_2333 or CP012938_1_4319

5. Selenocystathionine Lysteine-lyase (deaminating), EC 4.4.1.1, 4.4.1.28
   H2O + Selenocystathionine ⇌ NH3 + 2-Oxobutyrate + Selenocysteine  (cytosol)
   Genes: CP012938_1_1405 or CP012938_1_1546 or CP012938_1_1906 or CP012938_1_2089 or CP012938_1_2333 or CP012938_1_4319

6. 2-Aminobut-2-enoate aminohydrolase (spontaneous), EC 4.4.1.1, 4.4.1.28
   H2O + 2-Aminobut-2-enoate → NH3 + 2-Oxobutyrate  (cytosol)
   Genes: CP012938_1_1405 or CP012938_1_1546 or CP012938_1_1906 or CP012938_1_2089 or CP012938_1_2333 or CP012938_1_4319

Subsystem: L-cysteine biosynthesis III (from L-homocysteine)